blankName (saracardoso/Metabolic_Models): Amino sugar and nucleotide sugar metabolism
Organism: Homo sapiens
32 reactions and 31 genes.

1. MAR03986
   2 chitin-component + H2O -> chitobiose  (extracellular)
   Genes: CHIT1 or CHIA
   Evidence: PMID 17267599
   MetaNetX MNXR105461 Closed in the default model.

2. MAR03988, EC 3.2.1.52
   chitobiose + H2O -> 2 N-acetylglucosamine  (lysosome)
   Genes: HEXB or HEXD or HEXA
   Evidence: PMID 10481922, 2423070, 6219664, 758959
   KEGG R00022; MetaNetX MNXR100746, MNXR95628

3. MAR04124, EC 4.1.1.35
   H+ + UDP-glucuronate -> CO2 + UDP-xylose  (endoplasmic reticulum)
   Genes: UXS1
   Evidence: PMID 11877387
   KEGG R01384; MetaNetX MNXR105068

4. MAR04494, EC 2.7.1.1
   ATP + glucosamine -> ADP + glucosamine-6-phosphate + H+  (cytosol)
   Genes: GCK or HKDC1 or HK1 or HK2 or HK3
   Evidence: PMID 16906315, 7061426, 7150652, 8717435
   KEGG R01961; MetaNetX MNXR100613

5. MAR04299, EC 3.5.99.6
   glucosamine-6-phosphate + H2O -> fructose-6-phosphate + H+ + NH3  (cytosol)
   Genes: GNPDA1 or GNPDA2
   Evidence: PMID 10481053, 12965206, 14484386, 7577655
   KEGG R00765; MetaNetX MNXR99905

6. MAR04300, EC 2.6.1.16
   fructose-6-phosphate + glutamine -> glucosamine-6-phosphate + glutamate  (cytosol)
   Genes: GFPT2 or GFPT1
   Evidence: PMID 10806197, 1247594
   KEGG R00768; MetaNetX MNXR100107, MNXR106675

7. MAR04628, EC 2.3.1.4
   acetyl-CoA + glucosamine-6-phosphate -> CoA + H+ + N-acetylglucosamine-6-phosphate  (cytosol)
   Genes: GNPNAT1
   Evidence: PMID 10777580, 13428743, 2390284
   Rhea 10293, 10292; KEGG R02058; MetaNetX MNXR95248

8. MAR04629, EC 3.5.1.25
   H2O + N-acetylglucosamine-6-phosphate -> acetate + glucosamine-6-phosphate  (cytosol)
   Genes: AMDHD2 or CEMP1
   KEGG R02059; MetaNetX MNXR95528 Closed in the default model.

9. MAR04631, EC 5.4.2.3
   N-acetylglucosamine-6-phosphate -> N-acetylglucosamine-1-phosphate  (cytosol)
   Genes: PGM3
   Evidence: PMID 11004509, 1149741
   KEGG R02086; MetaNetX MNXR95250

10. MAR04158, EC 2.7.7.23
   H+ + N-acetylglucosamine-1-phosphate + UTP -> PPi + UDP-N-acetylglucosamine  (cytosol)
   Genes: UAP1 or UAP1L1
   Evidence: PMID 6303311
   KEGG R00415; MetaNetX MNXR105033

11. MAR04159, EC 5.1.3.7
   UDP-N-acetyl-D-galactosamine <-> UDP-N-acetylglucosamine  (cytosol)
   Genes: GALE
   Evidence: PMID 11841944, 2820646, 656081
   KEGG R00418; MetaNetX MNXR105026, MNXR105027

12. MAR04526, EC 5.1.3.14
   H2O + UDP-N-acetylglucosamine -> H+ + N-acetyl-D-mannosamine + UDP  (cytosol)
   Genes: GNE
   Evidence: PMID 10431835, 15748884, 3740419, 4337336, 5063602, 5417402, 9305887, 9305888
   KEGG R00414; MetaNetX MNXR105025 Closed in the default model.

13. MAR04527, EC 5.1.3.8
   N-acetyl-D-mannosamine <-> N-acetylglucosamine  (cytosol)
   Genes: RENBP
   Evidence: PMID 10502668, 11098137, 3977862, 3995085, 6303311, 9990133
   KEGG R01207; MetaNetX MNXR95247

14. MAR04524, EC 2.7.1.59
   ATP + N-acetylglucosamine -> ADP + H+ + N-acetylglucosamine-6-phosphate  (cytosol)
   Genes: NAGK
   Evidence: PMID 10824116, 9523722
   KEGG R01201; MetaNetX MNXR95249

15. MAR04528, EC 2.7.1.60
   ATP + N-acetyl-D-mannosamine -> ADP + H+ + N-acetylmannosamine-6-phosphate  (cytosol)
   Genes: GNE
   Evidence: PMID 10431835, 6303311
   KEGG R02705; MetaNetX MNXR95805

16. MAR04529, EC 2.5.1.56, 2.5.1.57
   H2O + N-acetylmannosamine-6-phosphate + PEP -> N-acetylneuraminate-9-phosphate + Pi  (cytosol)
   Genes: NANS
   Evidence: PMID 10749855, 11886839, 3977862, 6093772
   KEGG R04435; MetaNetX MNXR108888, MNXR95288

17. MAR04530, EC 3.1.3.29
   H2O + N-acetylneuraminate-9-phosphate -> N-acetylneuraminate + Pi  (cytosol)
   Genes: NANP
   Evidence: PMID 16237198, 6093772, 6651781
   KEGG R01805; MetaNetX MNXR107181, MNXR95290

18. MAR04531, EC 1.14.18.2
   H+ + N-acetylneuraminate + NADH + O2 -> H2O + NAD+ + neungc  (cytosol)
   Evidence: PMID 11522391, 12192086
   KEGG R01803; MetaNetX MNXR105335, MNXR107180

19. MAR04532, EC 2.7.7.43
   CMP-neuNGc + PPi <-> CTP + neungc  (cytosol)
   Genes: CMAS
   Evidence: PMID 1577759, 422125, 4288894, 4803836, 9689047
   KEGG R04215; MetaNetX MNXR105365, MNXR108739

20. MAR08377, EC 2.7.7.43
   CTP + N-acetylneuraminate -> CMP-N-acetylneuraminate + PPi  (cytosol)
   Genes: CMAS
   KEGG R01117; MetaNetX MNXR95295

21. MAR08373
   N-acetyl-D-mannosamine + pyruvate <-> N-acetylneuraminate  (cytosol)
   Genes: NPL
   Rhea 23299, 23296; KEGG R01811; MetaNetX MNXR95296

22. MAR04525, EC 5.1.3.14
   H2O + UDP-N-acetylglucosamine -> H+ + N-acetyl-D-mannosamine + UDP  (endoplasmic reticulum)
   Genes: GNE
   Evidence: PMID 10431835, 15748884, 3740419, 4337336, 5063602, 5417402, 9305887, 9305888
   KEGG R00414; MetaNetX MNXR105025 Closed in the default model.

23. MAR04533, EC 1.14.18.2
   CMP-neuNGc + H2O + NAD+ -> CMP-N-acetylneuraminate + H+ + NADH + O2  (cytosol)
   Evidence: PMID 11211935, 2249689, 8112313
   KEGG R01115; MetaNetX MNXR105317, MNXR106831

24. MAR04534, EC 1.14.18.2
   CMP-neuNGc + H2O + NADP+ -> CMP-N-acetylneuraminate + H+ + NADPH + O2  (cytosol)
   Evidence: PMID 10052592, 1964451, 2249689
   KEGG R01116; MetaNetX MNXR105318 Closed in the default model.

25. MAR04536, EC 2.7.7.43
   CMP-N-acetylneuraminate + PPi <-> CTP + N-acetylneuraminate  (nucleus)
   Genes: CMAS
   Evidence: PMID 6084482, 9689047
   KEGG R01117; MetaNetX MNXR95295

26. MAR08366
   ATP + N-acetylgalactosamine -> ADP + H+ + N-acetylgalactosamine-1-phosphate  (cytosol)
   MetaNetX MNXR95241 Closed in the default model.

27. MAR08368
   H+ + N-acetylgalactosamine-1-phosphate + UTP -> PPi + UDP-N-acetyl-D-galactosamine  (cytosol)
   KEGG R10183; MetaNetX MNXR105031

28. MAR08367
   ITP + N-acetylgalactosamine -> H+ + IDP + N-acetylgalactosamine-1-phosphate  (cytosol)
   MetaNetX MNXR95242

29. MAR08371
   H2O + mannose-6-phosphate + PEP -> 3-deoxy-D-glycero-D-galacto-2-nonulosonic acid-9-phosphate + Pi  (cytosol)
   Genes: NANS
   MetaNetX MNXR95289

30. MAR08372
   3-deoxy-D-glycero-D-galacto-2-nonulosonic acid-9-phosphate + H2O -> 3-deoxy-D-glycero-D-galacto-2-nonulosonic acid + Pi  (cytosol)
   MetaNetX MNXR100931

31. MAR08375, EC 3.2.1.14
   chitin-component + H2O -> N-acetylglucosamine  (cytosol)
   Genes: MANSC1 or CHI3L1 or CHIT1 or CHIA
   KEGG R00022; MetaNetX MNXR96717 Closed in the default model.

32. MAR08376, EC 3.2.1.14
   chitin-component + H2O -> N-acetylglucosamine  (extracellular)
   Genes: CHIA
   KEGG R00022; MetaNetX MNXR96731 Closed in the default model.